Selenoamino acid metabolism in Salmonella enterica subsp enterica serovar Enteritidis str 13 1
Subsystem of AGORA2 Salmonella enterica subsp enterica serovar Enteritidis str 13 1, a genome-scale metabolic model of Salmonella enterica subsp enterica serovar Enteritidis str 13 1, version 2.01. It holds 3 reactions and 4 genes.

- H2O + Se-Adenosylselenohomocysteine => Adenosine + Selenohomocysteine in the cytosol. Se-Adenosylselenohomocysteine Hydrolase (EC 3.3.1.1), encoded by WP_001007166.1. MetaNetX MNXR4794.
- ATP + H2O + Selenide => AMP + phosphate + Selenophosphate in the cytosol. Selenophosphate Synthase (EC 2.7.9.3), encoded by SEE13_RS45310 or WP_000434523.1. MetaNetX MNXR84186.
- Selenophosphate + L-Seryl-tRNA(Sec) => H+ + phosphate + L-Selenocysteinyl-tRNA(Sec) in the cytosol. selenocysteine synthase (EC 2.9.1.1), encoded by WP_000933988.1.